L-tyrosine biosynthesis III in an organism or community that the file does not name
Subsystem of bin_207 (David-Lee86/min-com-choc), a genome-scale metabolic model of an organism or community that the file does not name. It holds 4 reactions and 2 genes.

- chorismate => prephenate in the cytosol. Chorismate pyruvatemutase, encoded by bin_207_contig6_468356_468652_-.
- L-arogenate + 2-oxoglutarate <=> prephenate + L-glutamate in the cytosol. L-arogenate:2-oxoglutarate aminotransferase, no gene assigned.
- L-arogenate + oxaloacetate <=> prephenate + L-aspartate in the cytosol. L-Aspartate:2-oxoglutarate aminotransferase, no gene assigned.
- L-arogenate + NAD+ => L-tyrosine + CO2 + NADH in the cytosol. L-arogenate:NAD+ oxidoreductase, encoded by bin_207_contig10_363871_364752_+.